One subsystem of 139 (SBRG/bigg_models), a genome-scale metabolic model of an organism or community that the file does not name: 11 reactions and 38 genes.

- ATP + Acetate <-> ADP + Acetyl phosphate in the cytosol. Acetate kinase (EC 2.7.2.1, 2.7.2.15), encoded by ECO111_3939 or ECO111_3044 or ECO111_2357.
- Acetyl-CoA + Phosphate <-> Acetyl phosphate + CoA in the cytosol. Phosphotransacetylase (EC 2.3.1.8), encoded by ECO111_3045 or ECO111_3178.
- Acetate + ATP + CoA -> Diphosphate + AMP + Acetyl-CoA in the cytosol. Acetyl-CoA synthetase (EC 6.2.1.1), encoded by ECO111_4945.
- NAD+ + Acetaldehyde + CoA <-> H+ + NADH + Acetyl-CoA in the cytosol. Acetaldehyde dehydrogenase (acetylating) (EC 1.2.1.10), encoded by ECO111_0387 or ECO111_1568.
- Pyruvate + CoA + 2 flavodoxin semi oxidized <-> 2 Flavodoxin reduced + CO2 + Acetyl-CoA + H+ in the cytosol. Pyruvate synthase, encoded by (ECO111_0704 and ECO111_1770) or (ECO111_3633 and ECO111_1770).
- NAD+ + Ethanol <-> H+ + NADH + Acetaldehyde in the cytosol. Alcohol dehydrogenase (ethanol) (EC 1.1.1.1, 1.1.1.71), encoded by ECO111_1868 or ECO111_1568 or ECO111_0392.
- D-Lactate + NAD+ <-> H+ + Pyruvate + NADH in the cytosol. D-lactate dehydrogenase (EC 1.1.1.28), encoded by ECO111_2851 or ECO111_1773.
- Pyruvate + CoA -> Formate + Acetyl-CoA in the cytosol. Pyruvate formate lyase (EC 2.3.1.54), encoded by (ECO111_0970 and ECO111_0971) or (ECO111_0970 and ECO111_3938) or (ECO111_4776 and ECO111_4777) or ((ECO111_0970 and ECO111_0971) and ECO111_3305).
- Formate + H+ -> H2 + CO2 in the cytosol. Formate-hydrogen lyase, encoded by (ECO111_4955 and (ECO111_3204 and ECO111_3205 and ECO111_3206 and ECO111_3207 and ECO111_3208 and ECO111_3209 and ECO111_3210 and ECO111_3211 and hyfI and ECO111_3214)) or (ECO111_4955 and (ECO111_3439 and ECO111_3440 and ECO111_3210 and ECO111_3442 and ECO111_3443 and ECO111_3444)). Closed in the default model.
- Pyruvate + H+ + CoA + flavodoxin-oxidized -> Acetyl-CoA + CO2 + flavodoxin-reduced in the cytosol. Pyruvate flavodoxin oxidoreductase (EC 1.2.7.-, 1.2.7.1), encoded by (ECO111_0704 and ECO111_1770) or (ECO111_3633 and ECO111_1770).
- Oxaloacetate + H+ -> Pyruvate + CO2 in the cytosol. Oxaloacetate decarboxylase (EC 1.1.1.38, 1.1.1.40, 4.1.1.3), encoded by ECO111_2358.

Subsystem: Pyruvate Metabolism